Xenobiotic tolerance in an organism or community that the file does not name
Subsystem of universe_grampos (cdanielmachado/carveme), a genome-scale metabolic model of an organism or community that the file does not name. It holds 11 reactions.
The model file names no subsystems; reactions are grouped by the subsystem or pathway that their identifiers have in BiGG, VMH, KEGG or MetaCyc, so a group may be only a fragment of its pathway.

1. TNT nitroreductase 4 Hydroxylamino 2 6 dinitrotoluene (TNTR1)
   H+ + 2 Nicotinamide adenine dinucleotide phosphate - reduced + 2 4 6 Trinitrotoluene → 4 Hydroxylamino 2 6 dinitrotoluene + H2O + 2 Nicotinamide adenine dinucleotide phosphate  (cytosol)

2. 2 4 6 dinitrotoluene meisenheimer dihydrideTNT derived hydroxylamines condensation (TNTHAC1)
   4 Hydroxylamino 2 6 dinitrotoluene + 2 4 6 trinitrotoluene Meisenheimer dihydride complex → N N bis 3 5 dinitrotolyl amine + H2O + Nitrite  (cytosol)

3. N N bis 3 5 dinitrotolyl  amine extrusion pump (DNTAep)
   N N bis 3 5 dinitrotolyl amine [cytosol] + H+ [periplasm] → N N bis 3 5 dinitrotolyl amine [extracellular space] + H+ [cytosol]

4. TNT nitroreductase 4 Hydroxylamino 2 6 dinitrotoluene (TNTR1x)
   H+ + 2 Nicotinamide adenine dinucleotide - reduced + 2 4 6 Trinitrotoluene → 4 Hydroxylamino 2 6 dinitrotoluene + H2O + 2 Nicotinamide adenine dinucleotide  (cytosol)

5. TNT nitroreductase 2 Hydroxylamino 4 6 dinitrotoluene (TNTR2)
   H+ + 2 Nicotinamide adenine dinucleotide phosphate - reduced + 2 4 6 Trinitrotoluene → 2 Hydroxylamino 4 6 dinitrotoluene + H2O + 2 Nicotinamide adenine dinucleotide phosphate  (cytosol)

6. 2 4 6 dinitrotoluene meisenheimer dihydrideTNT derived hydroxylamines condensation (TNTHAC2)
   2 Hydroxylamino 4 6 dinitrotoluene + 2 4 6 trinitrotoluene Meisenheimer dihydride complex → N 2 methyl 3 5 dinitrophenyl 4 methyl 3 5 dinitroaniline + H2O + Nitrite  (cytosol)

7. N  2 methyl 3 5 dinitrophenyl  4 methyl 3 5 dinitroaniline extrusion pump (MDNTHAep)
   N 2 methyl 3 5 dinitrophenyl 4 methyl 3 5 dinitroaniline [cytosol] + H+ [periplasm] → N 2 methyl 3 5 dinitrophenyl 4 methyl 3 5 dinitroaniline [extracellular space] + H+ [cytosol]

8. TNT nitroreductase 2 Hydroxylamino 4 6 dinitrotoluene (TNTR2x)
   H+ + 2 Nicotinamide adenine dinucleotide - reduced + 2 4 6 Trinitrotoluene → 2 Hydroxylamino 4 6 dinitrotoluene + H2O + 2 Nicotinamide adenine dinucleotide  (cytosol)

9. TNT nitroreductase Meisenheimer monohydride complex forming (TNTR3)
   H+ + Nicotinamide adenine dinucleotide phosphate - reduced + 2 2 4 6 Trinitrotoluene → Nicotinamide adenine dinucleotide phosphate + 2 2 4 6 Trinitrotoluene Meisenheimer monohydride complex  (cytosol)

10. TNT nitroreductase Meisenheimer dihydride complex forming (TNTR4)
   H+ + Nicotinamide adenine dinucleotide phosphate - reduced + 2 2 4 6 Trinitrotoluene Meisenheimer monohydride complex → Nicotinamide adenine dinucleotide phosphate + 2 2 4 6 trinitrotoluene Meisenheimer dihydride complex  (cytosol)

11. 2 4 6 trinitrotoluene extrusion pump (TNTep)
   H+ [periplasm] + 2 4 6 Trinitrotoluene [cytosol] → H+ [cytosol] + 2 4 6 Trinitrotoluene [extracellular space]